# Cardiolipin Biosynthesis CL(20:5(5Z,8Z,11Z,14Z,17Z)/16:0/20:3(11Z,14Z,17Z)/20:4(5Z,8Z,11Z,14Z)) (SMP0682221)

Organism: Rattus norvegicus
Category: Metabolite Pathway / Metabolic

## Summary
Cardiolipin (CL) is an important component of the inner mitochondrial membrane where it constitutes about 20% of the total lipid composition. It is essential for the optimal function of numerous enzymes that are involved in mitochondrial energy metabolism (Wikipedia). Cardiolipin biosynthesis occurs mainly in the mitochondria, but there also exists an alternative synthesis route for CDP-diacylglycerol that takes place in the endoplasmic reticulum. This second route may supplement this pathway. All membrane-localized enzymes are coloured dark green in the image. First, dihydroxyacetone phosphate (or glycerone phosphate) from glycolysis is used by the cytosolic enzyme glycerol-3-phosphate dehydrogenase [NAD(+)] to synthesize sn-glycerol 3-phosphate. Second, the mitochondrial outer membrane enzyme glycerol-3-phosphate acyltransferase esterifies an acyl-group to the sn-1 position of sn-glycerol 3-phosphate to form 1-acyl-sn-glycerol 3-phosphate (lysophosphatidic acid or LPA). Third, the enzyme 1-acyl-sn-glycerol-3-phosphate acyltransferase converts LPA into phosphatidic acid (PA or 1,2-diacyl-sn-glycerol 3-phosphate) by esterifying an acyl-group to the sn-2 position of the glycerol backbone. PA is then transferred to the inner mitochondrial membrane to continue cardiolipin synthesis. Fourth, magnesium-dependent phosphatidate cytidylyltransferase catalyzes the conversion of PA into CDP-diacylglycerol. Fifth, CDP-diacylglycerol--glycerol-3-phosphate 3-phosphatidyltransferase synthesizes phosphatidylglycerophosphate (PGP). Sixth, phosphatidylglycerophosphatase and protein-tyrosine phosphatase dephosphorylates PGP to form phosphatidylglycerol (PG). Last, cardiolipin synthase catalyzes the synthesis of cardiolipin by transferring a phosphatidyl group from a second CDP-diacylglycerol to PG. It requires a divalent metal cation cofactor.

## References
PMID 15057822, PMID 22673903, PMID 15489334, PMID 15632090